One subsystem of bin_216 (David-Lee86/min-com-choc), a genome-scale metabolic model of an organism or community that the file does not name: 3 reactions and 5 genes.

reaction | equation | compartment | EC | gene rule | PMID
RXN0-1132 | a [pyruvate dehydrogenase E2 protein] N6-dihydrolipoyl-L-lysine + NAD+ => a [pyruvate dehydrogenase E2 protein] N6-lipoyl-L-lysine + NADH + H+ | cytosol | - | (bin_216_contig4_148111_148476_+) or (bin_216_contig4_148491_149516_+) | -
RXN0-1134 | pyruvate + a [pyruvate dehydrogenase E2 protein] N6-lipoyl-L-lysine + H+ => a [pyruvate dehydrogenase E2 protein] N6-S-acetyldihydrolipoyl-L-lysine + CO2 | cytosol | - | (bin_216_contig4_145783_146760_+) or (bin_216_contig4_144680_145780_+) | -
Dihydrolipoamide S-acetyltransferase | coenzyme A + a [pyruvate dehydrogenase E2 protein] N6-S-acetyldihydrolipoyl-L-lysine => acetyl-CoA + a [pyruvate dehydrogenase E2 protein] N6-dihydrolipoyl-L-lysine | cytosol | - | bin_216_contig4_146772_148106_+ | -

Genes: bin_216_contig4_148111_148476_+, bin_216_contig4_148491_149516_+, bin_216_contig4_146772_148106_+, bin_216_contig4_145783_146760_+, bin_216_contig4_144680_145780_+

Subsystem: pyruvate decarboxylation to acetyl CoA